SRR9220644.asm1 (Gibbons-Lab/2021_microbiome_course_data): Transport, Inner Membrane (part 1 of 2)
Organism: an organism or community that the file does not name
203 reactions and 128 genes.
The model file names no subsystems; reactions are grouped by the subsystem or pathway that their identifiers have in BiGG, VMH, KEGG or MetaCyc, so a group may be only a fragment of its pathway.

1. 1,2 diacylglycerol transport via flipping (periplasm to cytoplasm, n-C12:0)
   1,2-Diacyl-sn-glycerol (didodecanoyl, n-C12:0) [periplasm] => 1,2-Diacyl-sn-glycerol (didodecanoyl, n-C12:0) [cytosol]
   MetaNetX MNXR94675

2. 1,2 diacylglycerol transport via flipping (periplasm to cytoplasm, n-C14:0)
   1,2-Diacyl-sn-glycerol (ditetradecanoyl, n-C14:0) [periplasm] => 1,2-Diacyl-sn-glycerol (ditetradecanoyl, n-C14:0) [cytosol]
   MetaNetX MNXR94676

3. 1,2 diacylglycerol transport via flipping (periplasm to cytoplasm, n-C14:1)
   1,2-Diacyl-sn-glycerol (ditetradec-7-enoyl, n-C14:1) [periplasm] => 1,2-Diacyl-sn-glycerol (ditetradec-7-enoyl, n-C14:1) [cytosol]
   MetaNetX MNXR94677

4. 1,2 diacylglycerol transport via flipping (periplasm to cytoplasm, n-C16:0)
   1,2-Diacyl-sn-glycerol (dihexadecanoyl, n-C16:0) [periplasm] => 1,2-Diacyl-sn-glycerol (dihexadecanoyl, n-C16:0) [cytosol]
   MetaNetX MNXR94678

5. 1,2 diacylglycerol transport via flipping (periplasm to cytoplasm, n-C16:1)
   1,2-Diacyl-sn-glycerol (dihexadec-9-enoyl, n-C16:1) [periplasm] => 1,2-Diacyl-sn-glycerol (dihexadec-9-enoyl, n-C16:1) [cytosol]
   MetaNetX MNXR94679

6. 1,2 diacylglycerol transport via flipping (periplasm to cytoplasm, n-C18:0)
   1,2-Diacyl-sn-glycerol (dioctadecanoyl, n-C18:0) [periplasm] => 1,2-Diacyl-sn-glycerol (dioctadecanoyl, n-C18:0) [cytosol]
   MetaNetX MNXR94680

7. 1,2 diacylglycerol transport via flipping (periplasm to cytoplasm, n-C18:1)
   1,2-Diacyl-sn-glycerol (dioctadec-11-enoyl, n-C18:1) [periplasm] => 1,2-Diacyl-sn-glycerol (dioctadec-11-enoyl, n-C18:1) [cytosol]
   MetaNetX MNXR94681

8. (R)-Propane-1,2-diol facilitated transport (periplasm)
   (R)-Propane-1,2-diol [periplasm] <=> (R)-Propane-1,2-diol [cytosol]
   Genes: k141_92_7
   MetaNetX MNXR94683

9. (S)-Propane-1,2-diol facilitated transport (periplasm)
   (S)-Propane-1,2-diol [periplasm] <=> (S)-Propane-1,2-diol [cytosol]
   Genes: k141_92_7
   MetaNetX MNXR94684

10. 2 5 diketo D gluconate transport via proton symport  reversible  periplasm
   2,5-diketo-D-gluconate [periplasm] + H+ [periplasm] => 2,5-diketo-D-gluconate [cytosol] + H+ [cytosol]

11. 2-Acyl-sn-glycero-3-phosphatidate (n-C14:1) transporter via facilitated diffusion (periplasm)
   2-tetradec-7-enoyl-sn-glycerol 3-phosphate [periplasm] => 2-tetradec-7-enoyl-sn-glycerol 3-phosphate [cytosol]
   MetaNetX MNXR94745

12. 2-Acyl-sn-glycero-3-phosphatidate (n-C16:1) transporter via facilitated diffusion (periplasm)
   2-hexadec-9-enoyl-sn-glycerol 3-phosphate [periplasm] => 2-hexadec-9-enoyl-sn-glycerol 3-phosphate [cytosol]
   MetaNetX MNXR94747

13. 2-Acyl-sn-glycero-3-phosphoethanolamine (n-C14:1) transporter via facilitated diffusion (periplasm)
   2-Acyl-sn-glycero-3-phosphoethanolamine (n-C14:1) [periplasm] => 2-Acyl-sn-glycero-3-phosphoethanolamine (n-C14:1) [cytosol]
   MetaNetX MNXR94752

14. 2-Acyl-sn-glycero-3-phosphoethanolamine (n-C16:1) transporter via facilitated diffusion (periplasm)
   2-Acyl-sn-glycero-3-phosphoethanolamine (n-C16:1) [periplasm] => 2-Acyl-sn-glycero-3-phosphoethanolamine (n-C16:1) [cytosol]
   MetaNetX MNXR94754

15. 2-Acyl-sn-glycero-3-phosphoglycerol (n-C14:1) transporter via facilitated diffusion (periplasm)
   2-Acyl-sn-glycero-3-phosphoglycerol (n-C14:1) [periplasm] => 2-Acyl-sn-glycero-3-phosphoglycerol (n-C14:1) [cytosol]
   MetaNetX MNXR94766

16. 2 ketogluconate transporter
   2-Dehydro-D-gluconate [periplasm] + H+ [periplasm] => 2-Dehydro-D-gluconate [cytosol] + H+ [cytosol]
   MetaNetX MNXR94790

17. 3,4DHBZ1t LPAREN pp RPAREN
   3,4-Dihydroxybenzoate [periplasm] + H+ [periplasm] => 3,4-Dihydroxybenzoate [cytosol] + H+ [cytosol]
   Genes: k141_18_5
   MetaNetX MNXR94984

18. P-aminobenzoyl glutamate:H+ symporter
   4-aminobenzoyl-glutamate [periplasm] + H+ [periplasm] => 4-aminobenzoyl-glutamate [cytosol] + H+ [cytosol]
   Genes: k141_169_25

19. 4 Oxopentanoate transport via Na symport
   4 Oxopentanoate [periplasm] + Sodium [periplasm] => 4 Oxopentanoate [cytosol] + Sodium [cytosol]

20. Acetaldehyde reversible transport (periplasm)
   Acetaldehyde [periplasm] <=> Acetaldehyde [cytosol]
   Genes: none (spontaneous)
   MetaNetX MNXR95212

21. N-Acetyl-D-glucosamine transport via PEP:Pyr PTS  (periplasm)
   N-Acetyl-D-glucosamine [periplasm] + Phosphoenolpyruvate [cytosol] => N-Acetyl-D-glucosamine 6-phosphate [cytosol] + Pyruvate [cytosol]
   Genes: (k141_104_15 and k141_48_43) or (k141_104_15 and k141_104_16 and k141_25_5) or (k141_104_15 and k141_104_16 and k141_48_43) or (k141_104_15 and k141_162_54 and k141_25_5) or (k141_104_15 and k141_104_16 and k141_162_54 and k141_25_5)
   MetaNetX MNXR95253

22. N-acetyl-D-mannosamine transport via PTS  (periplasm)
   N-Acetyl-D-mannosamine [periplasm] + Phosphoenolpyruvate [cytosol] => N-Acetyl-D-mannosamine 6-phosphate [cytosol] + Pyruvate [cytosol]
   Genes: (k141_104_15 and k141_142_25 and k141_71_10 and k141_71_9) or (k141_104_15 and k141_104_16 and k141_142_25 and k141_71_10 and k141_71_9)
   MetaNetX MNXR95275

23. N-acetylmuramate transport via PEP:Pyr PTS (periplasm)
   N-Acetylmuramate [periplasm] + Phosphoenolpyruvate [cytosol] => N-acetylmuramate 6-phosphate [cytosol] + Pyruvate [cytosol]
   Genes: (k141_104_15 and k141_104_16) or (k141_104_15 and k141_104_16 and k141_25_55) or (k141_104_15 and k141_104_16 and k141_162_54 and k141_25_55)
   MetaNetX MNXR95278

24. Adenine transport via proton symport (reversible) (periplasm)
   Adenine [periplasm] + H+ [periplasm] => Adenine [cytosol] + H+ [cytosol]
   Genes: k141_154_75 or k141_165_11
   Rhea 28719, 28720; MetaNetX MNXR95446

25. Adenosine transport in via proton symport (periplasm)
   Adenosine [periplasm] + H+ [periplasm] => Adenosine [cytosol] + H+ [cytosol]
   Genes: k141_141_32
   Rhea 29987, 29988; MetaNetX MNXR95461

26. D-alanyl-D-alanine (DalaDala) transport via ABC system (periplasm)
   D-Alanyl-D-alanine [periplasm] + ATP [cytosol] + H2O [cytosol] => ADP [cytosol] + D-Alanyl-D-alanine [cytosol] + H+ [cytosol] + Phosphate [cytosol]
   Genes: k141_74_34 or (k141_170_42 and k141_177_35) or (k141_177_35 and k141_74_34) or (k141_177_34 and k141_177_35 and k141_177_36) or (k141_170_42 and k141_177_33 and k141_177_34 and k141_177_35) or (k141_170_42 and k141_177_31 and k141_177_33 and k141_177_34 and k141_177_35)
   MetaNetX MNXR95677

27. L-alanine transport via ABC system (periplasm)
   L-Alanine [periplasm] + ATP [cytosol] + H2O [cytosol] => ADP [cytosol] + L-Alanine [cytosol] + H+ [cytosol] + Phosphate [cytosol]
   Genes: k141_122_4 and k141_122_5 and k141_122_6 and k141_122_7
   MetaNetX MNXR95703

28. L-alanine transport in via proton symport (periplasm)
   L-Alanine [periplasm] + H+ [periplasm] => L-Alanine [cytosol] + H+ [cytosol]
   Genes: k141_3_16 or k141_65_19 or k141_75_25
   Rhea 29443, 29444; MetaNetX MNXR95704

29. Arbutin transport via PEP:Pyr PTS (periplasm)
   Arbutin [periplasm] + Phosphoenolpyruvate [cytosol] => Arbutin 6-phosphate [cytosol] + Pyruvate [cytosol]
   Genes: (k141_104_15 and k141_104_16 and k141_162_57) or (k141_104_15 and k141_104_16 and k141_25_14) or (k141_104_15 and k141_104_16 and k141_45_16)
   Rhea 34943, 34944; MetaNetX MNXR95932

30. L-arginine transport via ABC system (periplasm), EC 3.6.3.21
   L-Arginine [periplasm] + ATP [cytosol] + H2O [cytosol] => ADP [cytosol] + L-Arginine [cytosol] + H+ [cytosol] + Phosphate [cytosol]
   Genes: k141_177_25 or k141_65_26 or (k141_104_34 and k141_36_16) or (k141_104_35 and k141_36_17) or (k141_177_23 and k141_177_25) or (k141_65_26 and k141_75_15) or (k141_65_27 and k141_75_17) or (k141_177_23 and k141_177_25 and k141_65_38)
   Rhea 29879, 29880; MetaNetX MNXR95952

31. Arginine/ornithine antiporter (periplasm)
   L-Arginine [periplasm] + Ornithine [cytosol] <=> L-Arginine [cytosol] + Ornithine [periplasm]
   Genes: k141_25_57
   Rhea 34991, 34992; MetaNetX MNXR95946

32. Ornithine transport via ABC system (periplasm), EC 3.6.3.21
   ATP [cytosol] + H2O [cytosol] + Ornithine [periplasm] => ADP [cytosol] + H+ [cytosol] + Ornithine [cytosol] + Phosphate [cytosol]
   Genes: k141_65_26 or (k141_65_26 and k141_75_15) or (k141_65_27 and k141_75_17) or (k141_104_34 and k141_177_25 and k141_63_15 and k141_65_27)
   Rhea 29883, 29884; MetaNetX MNXR102222

33. L lysine transport in via proton symport  periplasm
   L-Arginine [periplasm] + H+ [periplasm] => L-Arginine [cytosol] + H+ [cytosol]
   Genes: k141_163_8

34. L-aspartate transport via ABC system (periplasm), EC 3.6.3.21
   L-Aspartate [periplasm] + ATP [cytosol] + H2O [cytosol] => ADP [cytosol] + L-Aspartate [cytosol] + H+ [cytosol] + Phosphate [cytosol]
   Genes: (k141_104_34 and k141_36_16) or (k141_104_35 and k141_75_16) or (k141_75_16 and k141_75_18) or (k141_75_15 and k141_75_16 and k141_75_18)
   Rhea 29039, 29040; MetaNetX MNXR96103

35. L-aspartate uptake via facillitated diffusion
   L-Aspartate [periplasm] <=> L-Aspartate [cytosol]
   Genes: k141_142_17

36. L-aspartate transport in via proton symport (periplasm)
   L-Aspartate [periplasm] + H+ [periplasm] => L-Aspartate [cytosol] + H+ [cytosol]
   Genes: k141_88_6
   MetaNetX MNXR96106

37. Beta-alanine transport in via proton symport (periplasm)
   Beta-Alanine [periplasm] + H+ [periplasm] => Beta-Alanine [cytosol] + H+ [cytosol]
   Genes: k141_3_16 or k141_65_19
   Rhea 29459, 29460; MetaNetX MNXR96212

38. Bicarbonate transport via ABC system (periplasm)
   ATP [cytosol] + H2O [cytosol] + Bicarbonate [periplasm] => ADP [cytosol] + H+ [cytosol] + Bicarbonate [cytosol] + Phosphate [cytosol]
   Genes: k141_155_13
   MetaNetX MNXR96227

39. Calcium transport via ABC system (periplasm), EC 3.6.3.8
   ATP [cytosol] + Calcium [periplasm] + H2O [cytosol] => ADP [cytosol] + Calcium [cytosol] + H+ [cytosol] + Phosphate [cytosol]
   Genes: k141_155_135 or k141_22_2 or k141_25_39
   Rhea 18105, 18106; MetaNetX MNXR96434

40. Cellobiose transport via PEPPyr PTS
   Cellobiose [extracellular space] + Phosphoenolpyruvate [cytosol] => 6-Phospho-beta-D-glucosyl-(1,4)-D-glucose [cytosol] + Pyruvate [cytosol]
   Genes: (k141_104_15 and k141_104_16) or (k141_104_15 and k141_104_16 and k141_167_29) or (k141_104_15 and k141_104_16 and k141_45_16) or (k141_104_16 and k141_162_14 and k141_84_5) or (k141_104_15 and k141_104_16 and k141_167_29 and k141_74_9) or (k141_104_15 and k141_104_16 and k141_155_140 and k141_74_9 and k141_84_29) or (k141_104_15 and k141_104_16 and k141_162_14 and k141_167_29 and k141_84_29) or (k141_104_15 and k141_104_16 and k141_74_11 and k141_84_28 and k141_84_29)
   MetaNetX MNXR96586

41. L-Cysteinylglycine (Cys-Gly) transport via ABC system (periplasm)
   ATP [cytosol] + Cys Gly [periplasm] + H2O [cytosol] => ADP [cytosol] + Cys Gly [cytosol] + H+ [cytosol] + Phosphate [cytosol]
   Genes: (k141_170_42 and k141_177_35) or (k141_177_34 and k141_177_35 and k141_177_36) or (k141_170_42 and k141_177_33 and k141_177_34 and k141_177_35) or (k141_170_42 and k141_177_31 and k141_177_33 and k141_177_34 and k141_177_35)
   MetaNetX MNXR96656

42. Chitobiose transport via PEP:Pyr PTS (periplasm)
   N,N'-diacetylchitobiose [periplasm] + Phosphoenolpyruvate [cytosol] => Diacetylchitobiose-6-phosphate [cytosol] + Pyruvate [cytosol]
   Genes: k141_104_16 or (k141_104_15 and k141_104_16 and k141_74_11 and k141_84_28 and k141_84_29)
   MetaNetX MNXR138170

43. Citrate transport via sodium symport periplasm
   Citrate [periplasm] + 2 Sodium [periplasm] => Citrate [cytosol] + 2 Sodium [cytosol]
   Genes: k141_167_79
   MetaNetX MNXR96749

44. Citrate proton symport periplasm
   Citrate [periplasm] + H+ [periplasm] => Citrate [cytosol] + H+ [cytosol]
   Genes: k141_45_36
   Rhea 32123, 32124; MetaNetX MNXR96746

45. Chloramphenicol transport via diffusion  periplasm to cytosol
   Chloramphenicol [periplasm] => Chloramphenicol [cytosol]

46. CO2 transporter via diffusion (periplasm)
   CO2 [periplasm] <=> CO2 [cytosol]
   Genes: none (spontaneous)
   MetaNetX MNXR96810

47. L-carnitine transport via ABC system (periplasm)
   ATP [cytosol] + L-Carnitine [periplasm] + H2O [cytosol] => ADP [cytosol] + L-Carnitine [cytosol] + H+ [cytosol] + Phosphate [cytosol]
   Genes: (k141_48_3 and k141_48_4) or (k141_92_12 and k141_92_13)
   Rhea 38719, 38720; MetaNetX MNXR96905

48. L-carnitine outward transport (H+ antiport)
   L-Carnitine [periplasm] + H+ [periplasm] => L-Carnitine [cytosol] + H+ [cytosol]
   Genes: k141_25_8
   MetaNetX MNXR96907

49. Crotonobetaine transport via ABC system (periplasm)
   ATP [cytosol] + Crotonobetaine [periplasm] + H2O [cytosol] => ADP [cytosol] + Crotonobetaine [cytosol] + H+ [cytosol] + Phosphate [cytosol]
   Genes: k141_92_12 and k141_92_13
   MetaNetX MNXR96938

50. Cronobetaine outward transport (H+ antiport)
   Crotonobetaine [periplasm] + H+ [periplasm] <=> Crotonobetaine [cytosol] + H+ [cytosol]
   Genes: k141_25_8
   MetaNetX MNXR96939

51. Copper transport via ABC system (periplasm), EC 3.6.3.4
   ATP [cytosol] + Copper [periplasm] + H2O [cytosol] => ADP [cytosol] + Copper [cytosol] + H+ [cytosol] + Phosphate [cytosol]
   Genes: k141_63_41 or (k141_164_27 and k141_164_28)
   Rhea 10376, 10377; MetaNetX MNXR96952

52. Cytidine transport in via proton symport (periplasm)
   Cytidine [periplasm] + H+ [periplasm] => Cytidine [cytosol] + H+ [cytosol]
   Genes: k141_141_32
   Rhea 29983, 29984; MetaNetX MNXR97044

53. Deoxyadenosine transport in via proton symport (periplasm)
   Deoxyadenosine [periplasm] + H+ [periplasm] => Deoxyadenosine [cytosol] + H+ [cytosol]
   Genes: k141_141_32
   Rhea 29979, 29980; MetaNetX MNXR97080

54. D-alanine transport via ABC peptide transporter
   D-Alanine [periplasm] + ATP [cytosol] + H2O [cytosol] => ADP [cytosol] + D-Alanine [cytosol] + H+ [cytosol] + Phosphate [cytosol]
   Genes: k141_122_3 and k141_122_4 and k141_122_6 and k141_122_7

55. D-alanine transport in via proton symport (periplasm)
   D-Alanine [periplasm] + H+ [periplasm] => D-Alanine [cytosol] + H+ [cytosol]
   Genes: k141_3_16 or k141_65_19
   Rhea 28903, 28904; MetaNetX MNXR97135

56. Deoxycytidine transport in via proton symport (periplasm)
   Deoxycytidine [periplasm] + H+ [periplasm] => Deoxycytidine [cytosol] + H+ [cytosol]
   Genes: k141_141_32
   Rhea 29975, 29976; MetaNetX MNXR97209

57. D-serine transport in via proton symport (periplasm)
   H+ [periplasm] + D-Serine [periplasm] => H+ [cytosol] + D-Serine [cytosol]
   Genes: k141_3_16 or k141_65_19
   MetaNetX MNXR97798

58. Deoxyuridine transport in via proton symport (periplasm)
   Deoxyuridine [periplasm] + H+ [periplasm] => Deoxyuridine [cytosol] + H+ [cytosol]
   Genes: k141_141_32
   Rhea 29967, 29968; MetaNetX MNXR97820

59. Ethanolamine transport in via proton symport
   Ethanolamine [periplasm] + H+ [periplasm] => Ethanolamine [cytosol] + H+ [cytosol]
   Genes: k141_163_8
   MetaNetX MNXR97975

60. Ethanol reversible transport via diffusion (periplasm)
   Ethanol [periplasm] <=> Ethanol [cytosol]
   Genes: none (spontaneous)
   Rhea 35267, 35268; MetaNetX MNXR97980

61. Fatty-acid--CoA ligase (butanoate transport via vectoral Co-A coupling)
   ATP [cytosol] + Butyrate (n-C4:0) [periplasm] + CoA [cytosol] + H+ [periplasm] => AMP [cytosol] + Butanoyl-CoA [cytosol] + H+ [cytosol] + Diphosphate [cytosol]
   Genes: k141_142_5
   MetaNetX MNXR99201

62. Fatty-acid--CoA ligase (isovalerate transport via vectoral Co-A coupling)
   3-Methylbutanoic acid [periplasm] + ATP [cytosol] + CoA [cytosol] + H+ [periplasm] => AMP [cytosol] + H+ [cytosol] + Isovaleryl-CoA [cytosol] + Diphosphate [cytosol]
   Genes: k141_142_5
   MetaNetX MNXR99202

63. Formaldehyde transport via diffusion (periplasm)
   Formaldehyde [periplasm] <=> Formaldehyde [cytosol]
   Genes: none (spontaneous)
   MetaNetX MNXR99238

64. Iron (II) transport via ABC system (GTP) (periplasm)
   Fe2+ [periplasm] + GTP [cytosol] + H2O [cytosol] => Fe2+ [cytosol] + GDP [cytosol] + H+ [cytosol] + Phosphate [cytosol]
   Genes: k141_92_16
   MetaNetX MNXR99502

65. Iron (III) transport via ABC system (GTP) (periplasm)
   Iron (Fe3+) [periplasm] + GTP [cytosol] + H2O [cytosol] => Iron (Fe3+) [cytosol] + GDP [cytosol] + H+ [cytosol] + Phosphate [cytosol]
   Genes: k141_92_16
   MetaNetX MNXR99513

66. Enterochelin transport2 via ABC system periplasm
   ATP [cytosol] + Enterochelin [cytosol] + H2O [cytosol] => ADP [cytosol] + Enterochelin [periplasm] + H+ [cytosol] + Phosphate [cytosol]
   Genes: k141_162_47
   MetaNetX MNXR99542

67. Fructose transport via PEP:Pyr PTS (f6p generating) (periplasm)
   D-Fructose [periplasm] + Phosphoenolpyruvate [cytosol] => D-Fructose 6-phosphate [cytosol] + Pyruvate [cytosol]
   Genes: (k141_104_15 and k141_142_25 and k141_71_10 and k141_71_9) or (k141_104_15 and k141_104_16 and k141_142_25 and k141_71_10 and k141_71_9)
   MetaNetX MNXR99662

68. D-fructose transport via PEP:Pyr PTS (periplasm)
   D-Fructose [periplasm] + Phosphoenolpyruvate [cytosol] => D-Fructose 1-phosphate [cytosol] + Pyruvate [cytosol]
   Genes: (k141_104_15 and k141_151_15) or (k141_104_16 and k141_151_15) or (k141_104_15 and k141_104_16 and k141_151_15)
   MetaNetX MNXR99661

69. Fumarate transport via diffusion in (periplasm)
   Fumarate [periplasm] <=> Fumarate [cytosol]
   Genes: k141_142_17

70. Sn-glycerol-3-phosphocholine transport via ABC system (periplasm)
   ATP [cytosol] + Sn-Glycero-3-phosphocholine [periplasm] + H2O [cytosol] => ADP [cytosol] + Sn-Glycero-3-phosphocholine [cytosol] + H+ [cytosol] + Phosphate [cytosol]
   Genes: (k141_155_20 and k141_58_1) or (k141_155_20 and k141_155_21 and k141_58_1)
   MetaNetX MNXR99873

71. Sn-glycerol-3-phosphoethanolamine transport via ABC system (periplasm)
   ATP [cytosol] + Sn-Glycero-3-phosphoethanolamine [periplasm] + H2O [cytosol] => ADP [cytosol] + Sn-Glycero-3-phosphoethanolamine [cytosol] + H+ [cytosol] + Phosphate [cytosol]
   Genes: (k141_155_20 and k141_58_1) or (k141_155_20 and k141_155_21 and k141_58_1)
   MetaNetX MNXR99883

72. Sn-glycerol-3-phosphoglycerol transport via ABC system (periplasm)
   ATP [cytosol] + Glycerophosphoglycerol [periplasm] + H2O [cytosol] => ADP [cytosol] + Glycerophosphoglycerol [cytosol] + H+ [cytosol] + Phosphate [cytosol]
   Genes: (k141_155_20 and k141_58_1) or (k141_155_20 and k141_155_21 and k141_58_1)
   MetaNetX MNXR99885

73. Sn-glycerol-3-phosphoethanolamine transport via ABC system (periplasm)
   ATP [cytosol] + Sn-Glycero-3-phospho-1-inositol [periplasm] + H2O [cytosol] => ADP [cytosol] + Sn-Glycero-3-phospho-1-inositol [cytosol] + H+ [cytosol] + Phosphate [cytosol]
   Genes: (k141_155_20 and k141_58_1) or (k141_155_20 and k141_155_21 and k141_58_1)
   MetaNetX MNXR99887

74. Sn-glycerol-3-phosphoserine transport via ABC system (periplasm)
   ATP [cytosol] + Glycerophosphoserine [periplasm] + H2O [cytosol] => ADP [cytosol] + Glycerophosphoserine [cytosol] + H+ [cytosol] + Phosphate [cytosol]
   Genes: (k141_155_20 and k141_58_1) or (k141_155_20 and k141_155_21 and k141_58_1)
   MetaNetX MNXR99892

75. D-galactonate transport via proton symport (periplasm)
   D-Galactonate [periplasm] + H+ [periplasm] => D-Galactonate [cytosol] + H+ [cytosol]
   Genes: k141_141_12
   Rhea 29835, 29836; MetaNetX MNXR99960

76. D-galactarte transport via proton symport, reversible (periplasm)
   D-Galactarate [periplasm] + H+ [periplasm] => D-Galactarate [cytosol] + H+ [cytosol]
   Genes: k141_141_12
   MetaNetX MNXR99962

77. D-galactose transport via ABC system (periplasm), EC 3.6.3.17
   ATP [cytosol] + D-Galactose [periplasm] + H2O [cytosol] => ADP [cytosol] + D-Galactose [cytosol] + H+ [cytosol] + Phosphate [cytosol]
   Genes: k141_13_15
   MetaNetX MNXR100023

78. D-glucosamine transport via PEP:Pyr PTS (periplasm)
   D-Glucosamine [periplasm] + Phosphoenolpyruvate [cytosol] => D-Glucosamine 6-phosphate [cytosol] + Pyruvate [cytosol]
   Genes: (k141_104_15 and k141_142_25 and k141_71_10 and k141_71_9) or (k141_104_15 and k141_104_16 and k141_142_25 and k141_71_10 and k141_71_9)
   MetaNetX MNXR100034

79. D-glucarate transport via proton symport, reversible (periplasm)
   D-Glucarate [periplasm] + H+ [periplasm] => D-Glucarate [cytosol] + H+ [cytosol]
   Genes: k141_141_12
   MetaNetX MNXR100221

80. D-glucuronate transport via proton symport, reversible (periplasm)
   D-Glucuronate [periplasm] + H+ [periplasm] => D-Glucuronate [cytosol] + H+ [cytosol]
   Genes: k141_141_12
   Rhea 28955, 28956; MetaNetX MNXR100234

81. D-glucose transport via ABC system (periplasm), EC 3.6.3.17
   ATP [cytosol] + D-Glucose [periplasm] + H2O [cytosol] => ADP [cytosol] + D-Glucose [cytosol] + H+ [cytosol] + Phosphate [cytosol]
   Genes: k141_13_15 or (k141_155_20 and k141_58_1)
   MetaNetX MNXR100236

82. D-glucose transport via PEP:Pyr PTS (periplasm)
   D-Glucose [periplasm] + Phosphoenolpyruvate [cytosol] => D-Glucose 6-phosphate [cytosol] + Pyruvate [cytosol]
   Genes: (k141_104_15 and k141_104_16) or (k141_104_15 and k141_162_54) or (k141_104_15 and k141_104_16 and k141_163_63) or (k141_104_15 and k141_104_16 and k141_25_5) or (k141_104_15 and k141_162_54 and k141_25_5) or (k141_104_15 and k141_104_16 and k141_162_54 and k141_163_63) or (k141_104_15 and k141_104_16 and k141_162_54 and k141_25_5) or (k141_104_15 and k141_142_25 and k141_71_10 and k141_71_9) or (k141_104_15 and k141_104_16 and k141_142_25 and k141_71_10 and k141_71_9)
   MetaNetX MNXR100237

83. L-glutamine transport via ABC system (periplasm), EC 3.6.3.21
   ATP [cytosol] + L-Glutamine [periplasm] + H2O [cytosol] => ADP [cytosol] + L-Glutamine [cytosol] + H+ [cytosol] + Phosphate [cytosol]
   Genes: (k141_104_35 and k141_36_17) or (k141_104_35 and k141_36_17 and k141_65_27) or (k141_36_17 and k141_63_15 and k141_65_27) or (k141_63_15 and k141_65_27 and k141_75_17)
   Rhea 29895, 29896; MetaNetX MNXR100258

84. 4-aminobutyrate/glutamate antiport (periplasm)
   4-Aminobutanoate [cytosol] + L-Glutamate [periplasm] <=> 4-Aminobutanoate [periplasm] + L-Glutamate [cytosol]
   Rhea 28919, 28920; MetaNetX MNXR100276

85. L-glutamate transport via ABC system (periplasm), EC 3.6.3.21
   ATP [cytosol] + L-Glutamate [periplasm] + H2O [cytosol] => ADP [cytosol] + L-Glutamate [cytosol] + H+ [cytosol] + Phosphate [cytosol]
   Genes: (k141_104_34 and k141_36_16) or (k141_104_35 and k141_75_16) or (k141_75_16 and k141_75_18) or (k141_75_15 and k141_75_16 and k141_75_18)
   Rhea 29035, 29036; MetaNetX MNXR100299

86. L-glutamate transport via proton symport, reversible (periplasm)
   L-Glutamate [periplasm] + H+ [periplasm] => L-Glutamate [cytosol] + H+ [cytosol]
   Genes: k141_75_17 or k141_88_6
   MetaNetX MNXR100300

87. Na+/glutamate symport (periplasm)
   L-Glutamate [periplasm] + Sodium [periplasm] => L-Glutamate [cytosol] + Sodium [cytosol]
   Genes: k141_75_17
   Rhea 29031, 29032; MetaNetX MNXR100285

88. Glyceraldehyde facilitated diffusion (periplasm)
   D-Glyceraldehyde [periplasm] <=> D-Glyceraldehyde [cytosol]
   Genes: k141_48_76
   MetaNetX MNXR100311

89. Sn-Glycerol 2-phosphate transport via ABC system (periplasm)
   ATP [cytosol] + Glycerol 2-phosphate [periplasm] + H2O [cytosol] => ADP [cytosol] + Glycerol 2-phosphate [cytosol] + H+ [cytosol] + Phosphate [cytosol]
   Genes: k141_155_20 and k141_58_1
   Rhea 34759, 34760; MetaNetX MNXR100318

90. Sn-Glycerol 3-phosphate transport via ABC system (periplasm), EC 3.6.3.20
   ATP [cytosol] + Glycerol 3-phosphate [periplasm] + H2O [cytosol] => ADP [cytosol] + Glycerol 3-phosphate [cytosol] + H+ [cytosol] + Phosphate [cytosol]
   Genes: (k141_155_20 and k141_58_1) or (k141_155_20 and k141_155_21 and k141_58_1)
   Rhea 21668, 21669; MetaNetX MNXR100320

91. D-glycerate transport via proton symport, reversible (periplasm)
   (R)-Glycerate [periplasm] + H+ [periplasm] => (R)-Glycerate [cytosol] + H+ [cytosol]
   Genes: k141_141_12
   MetaNetX MNXR100322

92. Glycerol transport via channel (periplasm)
   Glycerol [cytosol] <=> Glycerol [periplasm]
   Genes: k141_48_76 (can also be spontaneous)
   Rhea 29675, 29676; MetaNetX MNXR100343

93. Guanine transport in via proton symport (periplasm)
   Guanine [periplasm] + H+ [periplasm] => Guanine [cytosol] + H+ [cytosol]
   Genes: k141_154_75 or k141_165_11
   MetaNetX MNXR100466

94. Guanine transport via diffusion (periplasm)
   Guanine [periplasm] <=> Guanine [cytosol]
   Genes: k141_154_75 or k141_165_11
   MetaNetX MNXR100465

95. Bicarbonate transport (Na/HCO3 cotransport periplasme)
   Bicarbonate [periplasm] + Sodium [periplasm] => Bicarbonate [cytosol] + Sodium [cytosol]
   Genes: k141_142_17
   MetaNetX MNXR100485

96. H2O transport via diffusion (periplasm)
   H2O [periplasm] <=> H2O [cytosol]
   Genes: k141_92_7 (can also be spontaneous)
   Rhea 29667, 29668; MetaNetX MNXR98641

97. Mercury  Hg2  transport via diffusion  periplasm to cytoplasm
   Mercury charged 2 [periplasm] => Mercury charged 2 [cytosol]

98. L-histidine transport via ABC system (periplasm), EC 3.6.3.21
   ATP [cytosol] + H2O [cytosol] + L-Histidine [periplasm] => ADP [cytosol] + H+ [cytosol] + L-Histidine [cytosol] + Phosphate [cytosol]
   Genes: k141_65_26 or (k141_104_34 and k141_36_16) or (k141_65_26 and k141_75_15) or (k141_122_4 and k141_122_5 and k141_122_6 and k141_122_7)
   Rhea 29891, 29892; MetaNetX MNXR100644

99. L-histidine reversible transport via proton symport (periplasm)
   H+ [periplasm] + L-Histidine [periplasm] => H+ [cytosol] + L-Histidine [cytosol]
   Genes: k141_3_16 or k141_65_19
   Rhea 37047, 37048; MetaNetX MNXR100645

100. Hypoxanthine transport in via proton symport (periplasm)
   H+ [periplasm] + Hypoxanthine [periplasm] => H+ [cytosol] + Hypoxanthine [cytosol]
   Genes: k141_165_11
   MetaNetX MNXR100748

101. Hypoxanthine transport (periplasm)
   Hypoxanthine [periplasm] <=> Hypoxanthine [cytosol]
   Genes: k141_165_11
   MetaNetX MNXR100749

102. Isocitrate transport in via proton symport
   H+ [periplasm] + Isocitrate [periplasm] => H+ [cytosol] + Isocitrate [cytosol]
   Genes: k141_45_36
   MetaNetX MNXR100787

103. L-alanyl-L-glutamate transport in via proton symport (periplasm)
   L-alanine-L-glutamate [periplasm] + H+ [periplasm] => L-alanine-L-glutamate [cytosol] + H+ [cytosol]
   Genes: k141_75_25
   Rhea 35131, 35132; MetaNetX MNXR101006

104. Lactose transport via proton aniport (periplasm)
   H+ [periplasm] + Lactose [cytosol] => H+ [cytosol] + Lactose [periplasm]
   Genes: k141_25_9 or k141_3_7
   Rhea 28863, 28864; MetaNetX MNXR101026

105. L-lysine transport via ABC system (periplasm), EC 3.6.3.21
   ATP [cytosol] + H2O [cytosol] + L-Lysine [periplasm] => ADP [cytosol] + H+ [cytosol] + L-Lysine [cytosol] + Phosphate [cytosol]
   Genes: k141_65_26 or (k141_104_34 and k141_36_16) or (k141_104_35 and k141_36_17) or (k141_65_26 and k141_75_15) or (k141_65_27 and k141_75_17) or (k141_104_34 and k141_177_25 and k141_63_15 and k141_65_27)
   Rhea 29887, 29888; MetaNetX MNXR101265

106. Maltohexaose transport via ABC system (periplasm)
   ATP [cytosol] + H2O [cytosol] + Maltohexaose [periplasm] => ADP [cytosol] + H+ [cytosol] + Maltohexaose [cytosol] + Phosphate [cytosol]
   Genes: k141_141_44 and k141_155_20 and k141_58_1
   MetaNetX MNXR101353